2015_05_07_model (marichards/methanococcus): genome-scale metabolic model of an organism or community that the file does not name
File 2015_05_07_model.mat in the GitHub repository marichards/methanococcus.
M_maripaludis_probanno.xml

The model has 666 reactions, 691 metabolites and 505 genes. Metabolites by compartment: cytosol 646, extracellular space 45.
The model file names no subsystems; reactions are grouped by the subsystem or pathway that their identifiers have in BiGG, VMH, KEGG or MetaCyc, so a group may be only a fragment of its pathway.

Subsystems (reactions, genes):
- Reactions with no subsystem: 168, 128
- Exchange and demand reactions: 50, 0
- Transport: 48, 96
- Porphyrin and chlorophyll metabolism: 36, 29
- Purine metabolism: 30, 25
- Pyrimidine metabolism: 28, 22
- Methane metabolism: 20, 32
- Phenylalanine, tyrosine and tryptophan biosynthesis: 19, 17
- Glycine, serine and threonine metabolism: 17, 14
- Cysteine and methionine metabolism: 16, 14
- Glycolysis / Gluconeogenesis: 16, 16
- Valine, leucine and isoleucine biosynthesis: 15, 10
- Pantothenate and CoA biosynthesis: 11, 9
- Arginine and proline metabolism: 11, 8
- Ubiquinone and other terpenoid-quinone biosynthesis: 11, 7
- Alanine, aspartate and glutamate metabolism: 10, 14
- Histidine metabolism: 10, 12
- Fructose and mannose metabolism: 10, 3
- Riboflavin metabolism: 9, 4
- Terpenoid backbone biosynthesis: 9, 4
- Folate biosynthesis: 8, 4
- Nicotinate and nicotinamide metabolism: 7, 5
- Amino sugar and nucleotide sugar metabolism: 6, 5
- Thiamine metabolism: 6, 4
- Lysine biosynthesis: 6, 5
- Pentose phosphate pathway: 5, 6
- Glutathione metabolism: 5, 5
- Pyruvate metabolism: 5, 11
- Citrate cycle (TCA cycle): 4, 7
- Propanoate metabolism: 4, 1
- Biotin metabolism: 4, 4
- Valine, leucine and isoleucine degradation: 3, 1
- Peptidoglycan biosynthesis: 3, 3
- Vitamin B6 metabolism: 3, 3
- Glyoxylate and dicarboxylate metabolism: 3, 2
- One carbon pool by folate: 3, 1
- superpathway of chorismate metabolism: 2, 1
- Nitrogen metabolism: 2, 8
- long-chain fatty acid activation: 2, 1
- Pentose and glucuronate interconversions: 2, 2
- Fatty acid biosynthesis: 2, 2
- Phenylalanine metabolism: 2, 4
- Streptomycin biosynthesis: 2, 2
- Lipopolysaccharide biosynthesis: 2, 4
- beta-Alanine metabolism: 2, 1
- Benzoate degradation: 1, 2
- Lysine degradation: 1, 1
- Selenocompound metabolism: 1, 1
- D-Alanine metabolism: 1, 1
- Glycerolipid metabolism: 1, 1
- Butanoate metabolism: 1, 1
- Carbon fixation in photosynthetic organisms: 1, 2
- superpathway of purine nucleotides de novo biosynthesis II: 1, 1
- Synthesis and degradation of ketone bodies: 1, 1
- Galactose metabolism: 1, 1
- Polyketide sugar unit biosynthesis: 1, 1
- enterobacterial common antigen biosynthesis: 1, 1
- rubber biosynthesis: 1, 1
- Carbon fixation pathways in prokaryotes: 1, 2
- (aminomethyl)phosphonate degradation: 1, 1
- Sulfur metabolism: 1, 1
- heptadecane biosynthesis: 1, 0
- L-lysine biosynthesis I: 1, 1
- L-isoleucine degradation I: 1, 1
- superpathway of (Kdo)2-lipid A biosynthesis: 1, 1
- Taurine and hypotaurine metabolism: 1, 0
- ophiobolin F biosynthesis: 1, 1
- Fatty Acid Degradation: 1, 1
- Exchange: 1, 0
- glycolysis V (Pyrococcus): 1, 1
- Biosynthesis of unsaturated fatty acids: 1, 1
- superpathway of branched chain amino acid biosynthesis: 1, 1
- Transport, extracellular: 1, 9
- Tyrosine metabolism: 1, 1

Biomass reaction GramNegativeBiomass auto biomass: 0.246697 L-Arginine + 0.00309647 CoA + 0.127801 L-Methionine + 35.5403 H2O + 0.427934 L-Alanine + 0.211073 L-Threonine + 0.00309647 NADP + 0.00309647 Mg + 0.00309647 NAD + 0.00309647 Riboflavin + 40.1102 ATP + 0.200831 L-Aspartate + 0.50987 Glycine + 0.285438 L-Lysine + 0.179456 L-Serine + 0.00309647 Siroheme + 0.00309647 Fe2 + 0.0841036 CTP + 0.135407 GTP + 0.00309647 Putrescine + 0.00309647 Spermidine + 0.219088 L-Glutamate + 0.219088 L-Glutamine + 0.0214393 dATP + 0.0761465 L-Cysteine + 0.0214393 TTP + 0.375389 L-Leucine + 0.00309647 K + 0.00309647 S-Adenosyl-L-methionine + Protein_biosynthesis + 0.0908319 UTP + 0.120677 L-Tyrosine + DNA_replication + 0.00309647 Co2 + 0.200831 L-Asparagine + 0.0030965 H4MPT + 0.0030965 CoM + 0.00309647 FAD + 0.0472019 L-Tryptophan + 0.0106076 dCTP + 0.00309647 Pyridoxal_phosphate + 0.184355 L-Proline + 0.00309647 TPP + 0.0030965 HTP + 0.0030965 Methanofuran + RNA_transcription + 0.0030965 Coenzyme_F420 + 0.241799 L-Isoleucine + 0.154519 L-Phenylalanine + 0.0106076 dGTP + 0.0792636 L-Histidine + 0.00309647 Cl- + 0.352233 L-Valine + 0.00309647 2-Demethylmenaquinone_8 + 0.00309647 fe3 + 0.00309647 GSH + 0.00309647 Ca2 + 0.00309647 5-Methyltetrahydrofolate + 0.00309647 Tetrahydrofolate + 0.00309647 Calomide + 0.00309647 ACP + 0.00309647 10-Formyltetrahydrofolate + 0.0030965 Factor_430 + 0.0030965 Coenzyme_F420-3 + 0.0030965 Molybdenum => 40 H + 39.9969 Phosphate + 40 ADP + 0.484612 PPi + 0.00309647 Dimethylbenzimidazole + 0.00309647 apo-ACP + Biomass + 0.00309647 Cobinamide